One subsystem of 698950.3 (emmamglass/Gardnerella_Pangenome), a genome-scale metabolic model of Gardnerella vaginalis 284V: 4 reactions and 1 gene.
The model file names no subsystems; reactions are grouped by the subsystem or pathway that their identifiers have in BiGG, VMH, KEGG or MetaCyc, so a group may be only a fragment of its pathway.
Gene identifiers with a prefix, such as metg:HT051_02635, appear to be sequence matches in KEGG and can belong to other species.

- Glycochenodeoxycholate + H2O <=> Chenodiol + Glycine in the cytosol. Glycochenodeoxycholate amidohydrolase (EC 3.5.1.24), encoded by metg:HT051_02635.
- Glycocholate + H2O <=> Cholate + Glycine in the cytosol. Glycocholate amidohydrolase (EC 3.5.1.24), encoded by metg:HT051_02635.
- Taurocholate + H2O <=> Taurine + Cholate in the cytosol. Taurocholate amidohydrolase (EC 3.5.1.24), encoded by metg:HT051_02635.
- Taurochenodeoxycholate + H2O <=> Taurine + Chenodiol in the cytosol. chenodeoxycholoyltaurine amidohydrolase (EC 3.5.1.24, 3.5.1.74), encoded by metg:HT051_02635.

Subsystem: Primary bile acid biosynthesis